Propanoate metabolism in Streptococcus mutans TCI 153
Subsystem of AGORA2 Streptococcus mutans TCI 153, a genome-scale metabolic model of Streptococcus mutans TCI 153, version 2.01. It holds 9 reactions and 14 genes.

- 2-Hydroxybutyrate + NAD+ <-> 2-Oxobutanoate + H+ + NADH in the cytosol. 2-Hydroxybutyrate:NAD+ Oxidoreductase (EC 1.1.1.27), encoded by K7M_RS0105045 or I6L88_RS03870 [WP_002262228.1]. Rhea 36374; KEGG R01000; MetaNetX MNXR94796.
- 2-Oxobutanoate + CoA -> Formate + Propanoyl-CoA in the cytosol. 2-Oxobutanoate formate lyase (EC 2.3.1.54), encoded by K7M_RS0102205 or K7M_RS0101790. MetaNetX MNXR3938.
- phosphate + Propanoyl-CoA -> CoA + Propanoyl phosphate in the cytosol. Phosphate acetyltransferase (EC 2.3.1.8), encoded by K7M_RS0104715 or pta [WP_002267685.1]. MetaNetX MNXR4501.
- ADP + Propanoyl phosphate <-> ATP + Propionate in the cytosol. Propionate kinase (EC 2.7.2.1), encoded by K7M_RS0108855 or I6L88_RS00060 [WP_002263443.1]. MetaNetX MNXR4375.
- (S)-methylmalonyl-CoA(5-) + Pyruvate <-> Oxaloacetate + Propanoyl-CoA in the cytosol. S 2 Methyl 3 oxopropanoyl CoA pyruvate carboxyltransferase, encoded by K7M_RS0103880 or WP_019322959.1. MetaNetX MNXR84576.
- Malonyl-CoA + Pyruvate <-> Acetyl-CoA + Oxaloacetate in the cytosol. Malonyl CoA pyruvate carboxytransferase, encoded by WP_019322959.1 or K7M_RS0103880. MetaNetX MNXR14578.
- Acetoacetate + ATP + CoA -> Acetoacetyl-CoA + AMP + Diphosphate in the cytosol. Acetoacetyl Coenzyme A:Acetate Coa-Transferase (EC 6.2.1.16), encoded by K7M_RS0106125 and unknown gene. Rhea 16120; KEGG R01357; MetaNetX MNXR95136.
- ATP + H+ + Isobutyrate, 2-Methylpropanoate <-> 2-Methylpropanoyl phosphate + ADP in the cytosol. ATP:branched-chain-fatty-acid 1-phosphotransferase, encoded by WP_002264078.1.
- CoA + 3-oxopropanoate + NADP+ <-> H+ + Malonyl-CoA + NADPH in the cytosol. 3-Oxopropanoate:NADP+ oxidoreductase (decarboxylating, CoA-acetylating), encoded by K7M_RS0104430 or WP_019805219.1. MetaNetX MNXR8994.

Genes: K7M_RS0105045, I6L88_RS03870, K7M_RS0106125, WP_002264078.1, WP_019322959.1, K7M_RS0103880, K7M_RS0104430, WP_019805219.1, K7M_RS0102205, K7M_RS0101790, K7M_RS0108855, I6L88_RS00060, K7M_RS0104715, pta